A KEGG organism pathway
Organism: Campylobacter jejuni subsp. jejuni 00-6200 (Prokaryotes > Bacteria > Campylobacterota > Campylobacter)
Derived from the reference map by orthology, which does not show that the pathway is active here.

[Genes]
- PJ18_05970: 5-formyltetrahydrofolate cyclo-ligase [K01934; EC 6.3.3.2]
- glyA (PJ18_01955): serine hydroxymethyltransferase [K00600; EC 2.1.2.1]

This pathway is Folate transport and metabolism - Campylobacter jejuni subsp. jejuni 00-6200.
KEGG pathway cjw04981
Class: Organismal Systems > Digestive system
